# Biosynthesis of amino acids - Methylomonas sp. LL1
KEGG pathway mell01230
Organism: Methylomonas sp. LL1 (Prokaryotes > Bacteria > other Gammaproteobacteria > Methylomonas)
Derived from the reference map by orthology, which does not show that the pathway is active here.
Class: Pathway map

## Valine/isoleucine biosynthesis, pyruvate => valine / 2-oxobutanoate => isoleucine (module M00019, complete in this genome)
1) Pyruvate => (S)-2-Acetolactate. (S)-2-Acetolactate + CO2 <=> 2 Pyruvate (R00226, EC 2.2.1.6). Catalysed by acetolactate synthase I/II/III large subunit: IVG45_11395; acetolactate synthase I/III small subunit: ilvN (IVG45_11400).
2) (S)-2-Acetolactate <=> 3-Hydroxy-3-methyl-2-oxobutanoic acid (R05071, EC 1.1.1.86). Catalysed by ketol-acid reductoisomerase: ilvC (IVG45_11405).
3) 3-Hydroxy-3-methyl-2-oxobutanoic acid => (R)-2,3-Dihydroxy-3-methylbutanoate. (R)-2,3-Dihydroxy-3-methylbutanoate + NADP+ <=> 3-Hydroxy-3-methyl-2-oxobutanoic acid + NADPH + H+ (R04440, EC 1.1.1.86). Catalysed by ketol-acid reductoisomerase: ilvC.
* Alternative to steps 2-3: (S)-2-Acetolactate => (R)-2,3-Dihydroxy-3-methylbutanoate. (R)-2,3-Dihydroxy-3-methylbutanoate + NADP+ <=> (S)-2-Acetolactate + NADPH + H+ (R04439, EC 1.1.1.86). Catalysed by ketol-acid reductoisomerase: ilvC.
4) (R)-2,3-Dihydroxy-3-methylbutanoate => 3-Methyl-2-oxobutanoic acid. (R)-2,3-Dihydroxy-3-methylbutanoate <=> 3-Methyl-2-oxobutanoic acid + H2O (R04441, EC 4.2.1.9). Catalysed by dihydroxy-acid dehydratase: ilvD (IVG45_20795).
5) 3-Methyl-2-oxobutanoic acid <=> L-Valine. L-Valine + 2-Oxoglutarate <=> 3-Methyl-2-oxobutanoic acid + L-Glutamate (R01214, EC 2.6.1.42). Catalysed by branched-chain amino acid aminotransferase: IVG45_04335, ilvE (IVG45_05795).
6) New starting compound: 2-Oxobutanoate => (S)-2-Aceto-2-hydroxybutanoate. Pyruvate + 2-Oxobutanoate <=> (S)-2-Aceto-2-hydroxybutanoate + CO2 (R08648, EC 2.2.1.6). Catalysed by acetolactate synthase I/II/III large subunit: IVG45_11395; acetolactate synthase I/III small subunit: ilvN.
7) (S)-2-Aceto-2-hydroxybutanoate <=> (R)-3-Hydroxy-3-methyl-2-oxopentanoate (R05069, EC 1.1.1.86). Catalysed by ketol-acid reductoisomerase: ilvC.
8) (R)-3-Hydroxy-3-methyl-2-oxopentanoate => (R)-2,3-Dihydroxy-3-methylpentanoate. (R)-2,3-Dihydroxy-3-methylpentanoate + NADP+ <=> (R)-3-Hydroxy-3-methyl-2-oxopentanoate + NADPH + H+ (R05068, EC 1.1.1.86). Catalysed by ketol-acid reductoisomerase: ilvC.
9) (R)-2,3-Dihydroxy-3-methylpentanoate => (S)-3-Methyl-2-oxopentanoic acid. (R)-2,3-Dihydroxy-3-methylpentanoate <=> (S)-3-Methyl-2-oxopentanoic acid + H2O (R05070, EC 4.2.1.9). Catalysed by dihydroxy-acid dehydratase: ilvD.
10) (S)-3-Methyl-2-oxopentanoic acid <=> L-Isoleucine. L-Isoleucine + 2-Oxoglutarate <=> (S)-3-Methyl-2-oxopentanoic acid + L-Glutamate (R02199, EC 2.6.1.42). Catalysed by branched-chain amino acid aminotransferase: IVG45_04335, ilvE.

## Lysine biosynthesis, succinyl-DAP pathway, aspartate => lysine (module M00016, complete in this genome)
1) L-Aspartate => 4-Phospho-L-aspartate. ATP + L-Aspartate <=> ADP + 4-Phospho-L-aspartate (R00480, EC 2.7.2.4). Catalysed by aspartate kinase: IVG45_17995.
2) 4-Phospho-L-aspartate => L-Aspartate 4-semialdehyde. L-Aspartate 4-semialdehyde + Orthophosphate + NADP+ <=> 4-Phospho-L-aspartate + NADPH + H+ (R02291, EC 1.2.1.11). Catalysed by aspartate-semialdehyde dehydrogenase: IVG45_15095.
3) L-Aspartate 4-semialdehyde => (2S,4S)-4-Hydroxy-2,3,4,5-tetrahydrodipicolinate. L-Aspartate 4-semialdehyde + Pyruvate <=> (2S,4S)-4-Hydroxy-2,3,4,5-tetrahydrodipicolinate + H2O (R10147, EC 4.3.3.7). Catalysed by 4-hydroxy-tetrahydrodipicolinate synthase: IVG45_04740.
4) (2S,4S)-4-Hydroxy-2,3,4,5-tetrahydrodipicolinate => 2,3,4,5-Tetrahydrodipicolinate. 2,3,4,5-Tetrahydrodipicolinate + NAD+ + H2O <=> (2S,4S)-4-Hydroxy-2,3,4,5-tetrahydrodipicolinate + NADH + H+ (R04198, EC 1.17.1.8). Catalysed by 4-hydroxy-tetrahydrodipicolinate reductase: dapB (IVG45_00580). Alternatively: 2,3,4,5-Tetrahydrodipicolinate + NADP+ + H2O <=> (2S,4S)-4-Hydroxy-2,3,4,5-tetrahydrodipicolinate + NADPH + H+ (R04199, EC 1.17.1.8). Catalysed by 4-hydroxy-tetrahydrodipicolinate reductase: dapB.
5) 2,3,4,5-Tetrahydrodipicolinate => N-Succinyl-2-L-amino-6-oxoheptanedioate. Succinyl-CoA + 2,3,4,5-Tetrahydrodipicolinate + H2O <=> CoA + N-Succinyl-2-L-amino-6-oxoheptanedioate (R04365, EC 2.3.1.117). Catalysed by 2,3,4,5-tetrahydropyridine-2,6-dicarboxylate N-succinyltransferase: dapD (IVG45_17670).
6) N-Succinyl-2-L-amino-6-oxoheptanedioate => N-Succinyl-LL-2,6-diaminoheptanedioate. N-Succinyl-LL-2,6-diaminoheptanedioate + 2-Oxoglutarate <=> N-Succinyl-2-L-amino-6-oxoheptanedioate + L-Glutamate (R04475, EC 2.6.1.17). Catalysed by acetylornithine/N-succinyldiaminopimelate aminotransferase: IVG45_02620; N-succinyldiaminopimelate aminotransferase: dapC (IVG45_17675).
7) N-Succinyl-LL-2,6-diaminoheptanedioate => LL-2,6-Diaminoheptanedioate. N-Succinyl-LL-2,6-diaminoheptanedioate + H2O <=> Succinate + LL-2,6-Diaminoheptanedioate (R02734, EC 3.5.1.18). Catalysed by succinyl-diaminopimelate desuccinylase: dapE (IVG45_21890).
8) LL-2,6-Diaminoheptanedioate <=> meso-2,6-Diaminoheptanedioate (R02735, EC 5.1.1.7). Catalysed by diaminopimelate epimerase: dapF (IVG45_15315).
9) meso-2,6-Diaminoheptanedioate => L-Lysine. meso-2,6-Diaminoheptanedioate <=> L-Lysine + CO2 (R00451, EC 4.1.1.20). Catalysed by diaminopimelate decarboxylase: lysA (IVG45_15320).

## Histidine biosynthesis, PRPP => histidine (module M00026, complete in this genome)
1) 5-Phospho-alpha-D-ribose 1-diphosphate => 1-(5-Phospho-D-ribosyl)-ATP. 1-(5-Phospho-D-ribosyl)-ATP + Diphosphate <=> ATP + 5-Phospho-alpha-D-ribose 1-diphosphate (R01071, EC 2.4.2.17). Catalysed by ATP phosphoribosyltransferase: IVG45_17795; ATP phosphoribosyltransferase regulatory subunit: IVG45_09755.
2) 1-(5-Phospho-D-ribosyl)-ATP => Phosphoribosyl-AMP. 1-(5-Phospho-D-ribosyl)-ATP + H2O <=> Phosphoribosyl-AMP + Diphosphate (R04035, EC 3.6.1.31). Catalysed by phosphoribosyl-ATP pyrophosphohydrolase: IVG45_16250.
3) Phosphoribosyl-AMP => 5-(5-Phospho-D-ribosylaminoformimino)-1-(5-phosphoribosyl)-imidazole-4-carboxamide. Phosphoribosyl-AMP + H2O <=> 5-(5-Phospho-D-ribosylaminoformimino)-1-(5-phosphoribosyl)-imidazole-4-carboxamide (R04037, EC 3.5.4.19). Catalysed by phosphoribosyl-AMP cyclohydrolase: hisI (IVG45_18230).
4) 5-(5-Phospho-D-ribosylaminoformimino)-1-(5-phosphoribosyl)-imidazole-4-carboxamide <=> N-(5'-Phospho-D-1'-ribulosylformimino)-5-amino-1-(5''-phospho-D-ribosyl)-4-imidazolecarboxamide (R04640, EC 5.3.1.16). Catalysed by phosphoribosylformimino-5-aminoimidazole carboxamide ribotide isomerase: IVG45_03950, hisA (IVG45_18240).
5) N-(5'-Phospho-D-1'-ribulosylformimino)-5-amino-1-(5''-phospho-D-ribosyl)-4-imidazolecarboxamide => D-erythro-1-(Imidazol-4-yl)glycerol 3-phosphate. N-(5'-Phospho-D-1'-ribulosylformimino)-5-amino-1-(5''-phospho-D-ribosyl)-4-imidazolecarboxamide + L-Glutamine <=> D-erythro-1-(Imidazol-4-yl)glycerol 3-phosphate + 1-(5'-Phosphoribosyl)-5-amino-4-imidazolecarboxamide + L-Glutamate (R04558, EC 4.3.2.10). Catalysed by imidazole glycerol-phosphate synthase subunit HisF: hisF (IVG45_18235); imidazole glycerol-phosphate synthase subunit HisH: hisH (IVG45_18245).
6) D-erythro-1-(Imidazol-4-yl)glycerol 3-phosphate => 3-(Imidazol-4-yl)-2-oxopropyl phosphate. D-erythro-1-(Imidazol-4-yl)glycerol 3-phosphate <=> 3-(Imidazol-4-yl)-2-oxopropyl phosphate + H2O (R03457, EC 4.2.1.19). Catalysed by imidazoleglycerol-phosphate dehydratase: hisB (IVG45_18250).
7) 3-(Imidazol-4-yl)-2-oxopropyl phosphate => L-Histidinol phosphate. L-Histidinol phosphate + 2-Oxoglutarate <=> 3-(Imidazol-4-yl)-2-oxopropyl phosphate + L-Glutamate (R03243, EC 2.6.1.9). Catalysed by histidinol-phosphate aminotransferase: IVG45_06265, IVG45_17765.
8) L-Histidinol phosphate => L-Histidinol. L-Histidinol phosphate + H2O <=> L-Histidinol + Orthophosphate (R03013, EC 3.1.3.15). Catalysed by histidinol-phosphatase: IVG45_10795.
9) L-Histidinol => L-Histidinal. L-Histidinol + NAD+ <=> L-Histidinal + NADH + H+ (R03012, EC 1.1.1.23). Catalysed by histidinol dehydrogenase: hisD (IVG45_17790).
10) L-Histidinal => L-Histidine. L-Histidinal + H2O + NAD+ <=> L-Histidine + NADH + H+ (R01163, EC 1.1.1.23). Catalysed by histidinol dehydrogenase: hisD.

## Shikimate pathway, phosphoenolpyruvate + erythrose-4P => chorismate (module M00022, complete in this genome)
1) Phosphoenolpyruvate + D-Erythrose 4-phosphate => 2-Dehydro-3-deoxy-D-arabino-heptonate 7-phosphate. Phosphoenolpyruvate + D-Erythrose 4-phosphate + H2O <=> 2-Dehydro-3-deoxy-D-arabino-heptonate 7-phosphate + Orthophosphate (R01826, EC 2.5.1.54). Catalysed by 3-deoxy-7-phosphoheptulonate synthase: aroG (IVG45_18295).
2) 2-Dehydro-3-deoxy-D-arabino-heptonate 7-phosphate => 3-Dehydroquinate. 2-Dehydro-3-deoxy-D-arabino-heptonate 7-phosphate <=> 3-Dehydroquinate + Orthophosphate (R03083, EC 4.2.3.4). Catalysed by 3-dehydroquinate synthase: aroB (IVG45_15460).
3) 3-Dehydroquinate => 3-Dehydroshikimate. 3-Dehydroquinate <=> 3-Dehydroshikimate + H2O (R03084, EC 4.2.1.10). Catalysed by 3-dehydroquinate dehydratase II: aroQ (IVG45_13855).
4) 3-Dehydroshikimate => Shikimate. Shikimate + NADP+ <=> 3-Dehydroshikimate + NADPH + H+ (R02413, EC 1.1.1.25). Catalysed by shikimate dehydrogenase: aroE (IVG45_14940).
5) Shikimate => Shikimate 3-phosphate. ATP + Shikimate <=> ADP + Shikimate 3-phosphate (R02412, EC 2.7.1.71). Catalysed by shikimate kinase: IVG45_15465.
6) Shikimate 3-phosphate => 5-O-(1-Carboxyvinyl)-3-phosphoshikimate. Phosphoenolpyruvate + Shikimate 3-phosphate <=> Orthophosphate + 5-O-(1-Carboxyvinyl)-3-phosphoshikimate (R03460, EC 2.5.1.19). Catalysed by 3-phosphoshikimate 1-carboxyvinyltransferase: aroA (IVG45_06255).
7) 5-O-(1-Carboxyvinyl)-3-phosphoshikimate => Chorismate. 5-O-(1-Carboxyvinyl)-3-phosphoshikimate <=> Chorismate + Orthophosphate (R01714, EC 4.2.3.5). Catalysed by chorismate synthase: aroC (IVG45_10180).

## Tryptophan biosynthesis, chorismate => tryptophan (module M00023, complete in this genome)
1) Chorismate => Anthranilate. Chorismate + Ammonia <=> Anthranilate + Pyruvate + H2O (R00985, EC 4.1.3.27). Catalysed by anthranilate synthase component I: IVG45_16450; anthranilate synthase component II: IVG45_16445. Alternatively: Chorismate + L-Glutamine <=> Anthranilate + Pyruvate + L-Glutamate (R00986, EC 4.1.3.27). Catalysed by anthranilate synthase component I: IVG45_16450; anthranilate synthase component II: IVG45_16445.
2) Anthranilate => N-(5-Phospho-D-ribosyl)anthranilate. N-(5-Phospho-D-ribosyl)anthranilate + Diphosphate <=> Anthranilate + 5-Phospho-alpha-D-ribose 1-diphosphate (R01073, EC 2.4.2.18). Catalysed by anthranilate phosphoribosyltransferase: trpD (IVG45_15865).
3) N-(5-Phospho-D-ribosyl)anthranilate <=> 1-(2-Carboxyphenylamino)-1-deoxy-D-ribulose 5-phosphate (R03509, EC 5.3.1.24). Catalysed by phosphoribosylanthranilate isomerase: IVG45_02440.
4) 1-(2-Carboxyphenylamino)-1-deoxy-D-ribulose 5-phosphate => Indoleglycerol phosphate. 1-(2-Carboxyphenylamino)-1-deoxy-D-ribulose 5-phosphate <=> Indoleglycerol phosphate + CO2 + H2O (R03508, EC 4.1.1.48). Catalysed by indole-3-glycerol phosphate synthase: trpC (IVG45_15875).
5) Indoleglycerol phosphate => L-Tryptophan. L-Serine + Indoleglycerol phosphate <=> L-Tryptophan + D-Glyceraldehyde 3-phosphate + H2O (R02722, EC 4.2.1.20). Catalysed by tryptophan synthase alpha chain: IVG45_02450; tryptophan synthase beta chain: trpB (IVG45_02445).

## Glycolysis, core module involving three-carbon compounds (module M00002, complete in this genome)
1) Glycerone phosphate <=> D-Glyceraldehyde 3-phosphate. D-Glyceraldehyde 3-phosphate <=> Glycerone phosphate (R01015, EC 5.3.1.1). Catalysed by triosephosphate isomerase (TIM): IVG45_00625.
2) D-Glyceraldehyde 3-phosphate <=> 3-Phospho-D-glyceroyl phosphate. D-Glyceraldehyde 3-phosphate + Orthophosphate + NAD+ <=> 3-Phospho-D-glyceroyl phosphate + NADH + H+ (R01061, EC 1.2.1.12). Catalysed by glyceraldehyde 3-phosphate dehydrogenase (phosphorylating): gap (IVG45_13945).
3) 3-Phospho-D-glyceroyl phosphate <=> 3-Phospho-D-glycerate. ATP + 3-Phospho-D-glycerate <=> ADP + 3-Phospho-D-glyceroyl phosphate (R01512, EC 2.7.2.3). Catalysed by phosphoglycerate kinase: IVG45_11080.
4) 3-Phospho-D-glycerate <=> 2-Phospho-D-glycerate. 2-Phospho-D-glycerate <=> 3-Phospho-D-glycerate (R01518, EC 5.4.2.12). Catalysed by 2,3-bisphosphoglycerate-independent phosphoglycerate mutase: IVG45_02390; 2,3-bisphosphoglycerate-independent phosphoglycerate mutase: apgM (IVG45_21965).
5) 2-Phospho-D-glycerate <=> Phosphoenolpyruvate. 2-Phospho-D-glycerate <=> Phosphoenolpyruvate + H2O (R00658, EC 4.2.1.11). Catalysed by enolase 1/2/3: eno (IVG45_11480).
6) Phosphoenolpyruvate => Pyruvate. ATP + Pyruvate <=> ADP + Phosphoenolpyruvate (R00200, EC 2.7.1.40). Catalysed by pyruvate kinase: pyk (IVG45_13940).

## Ornithine biosynthesis, glutamate => ornithine (module M00028, complete in this genome)
1) L-Glutamate => N-Acetyl-L-glutamate. Acetyl-CoA + L-Glutamate <=> CoA + N-Acetyl-L-glutamate (R00259, EC 2.3.1.1). Catalysed by glutamate N-acetyltransferase / amino-acid N-acetyltransferase: argJ (IVG45_19455); amino-acid N-acetyltransferase: argA (IVG45_10775).
2) N-Acetyl-L-glutamate => N-Acetyl-L-glutamate 5-phosphate. ATP + N-Acetyl-L-glutamate <=> ADP + N-Acetyl-L-glutamate 5-phosphate (R02649, EC 2.7.2.8). Catalysed by acetylglutamate kinase: argB (IVG45_21855).
3) N-Acetyl-L-glutamate 5-phosphate => N-Acetyl-L-glutamate 5-semialdehyde. N-Acetyl-L-glutamate 5-semialdehyde + Orthophosphate + NADP+ <=> N-Acetyl-L-glutamate 5-phosphate + NADPH + H+ (R03443, EC 1.2.1.38). Catalysed by N-acetyl-gamma-glutamyl-phosphate reductase: IVG45_14990.
4) N-Acetyl-L-glutamate 5-semialdehyde => N-Acetylornithine. N-Acetylornithine + 2-Oxoglutarate <=> N-Acetyl-L-glutamate 5-semialdehyde + L-Glutamate (R02283, EC 2.6.1.11). Catalysed by acetylornithine/N-succinyldiaminopimelate aminotransferase: IVG45_02620.
5) N-Acetylornithine => L-Ornithine. N-Acetylornithine + L-Glutamate <=> L-Ornithine + N-Acetyl-L-glutamate (R02282, EC 2.3.1.35). Catalysed by glutamate N-acetyltransferase / amino-acid N-acetyltransferase: argJ.

## Pentose phosphate pathway, non-oxidative phase, fructose-6P => ribose-5P (module M00007, complete in this genome)
1) D-Fructose 6-phosphate + D-Glyceraldehyde 3-phosphate <=> D-Erythrose 4-phosphate + D-Xylulose 5-phosphate (R01067, EC 2.2.1.1). Catalysed by transketolase: tkt (IVG45_14900), tkt (IVG45_20190).
2) D-Erythrose 4-phosphate + D-Fructose 6-phosphate <=> Sedoheptulose 7-phosphate + D-Glyceraldehyde 3-phosphate. Sedoheptulose 7-phosphate + D-Glyceraldehyde 3-phosphate <=> D-Erythrose 4-phosphate + D-Fructose 6-phosphate (R08575, EC 2.2.1.2). Catalysed by transaldolase: IVG45_14890.
3) Sedoheptulose 7-phosphate + D-Glyceraldehyde 3-phosphate <=> D-Ribose 5-phosphate + D-Xylulose 5-phosphate (R01641, EC 2.2.1.1). Catalysed by transketolase: tkt.
4) D-Xylulose 5-phosphate <=> D-Ribulose 5-phosphate. D-Ribulose 5-phosphate <=> D-Xylulose 5-phosphate (R01529, EC 5.1.3.1). Catalysed by ribulose-phosphate 3-epimerase: rpe (IVG45_08505).
5) D-Ribulose 5-phosphate <=> D-Ribose 5-phosphate. D-Ribose 5-phosphate <=> D-Ribulose 5-phosphate (R01056, EC 5.3.1.6). Catalysed by ribose 5-phosphate isomerase A: rpiA (IVG45_02585), rpiA (IVG45_13290).

## Citrate cycle, first carbon oxidation, oxaloacetate => 2-oxoglutarate (module M00010, complete in this genome)
1) Oxaloacetate + Acetyl-CoA => Citrate. Citrate + CoA <=> Acetyl-CoA + H2O + Oxaloacetate (R00351, EC 2.3.3.1). Catalysed by citrate synthase: IVG45_04860, gltA (IVG45_17430).
2) Citrate => Isocitrate. Citrate <=> cis-Aconitate + H2O (R01325, EC 4.2.1.3). Catalysed by aconitate hydratase 2 / 2-methylisocitrate dehydratase: acnB (IVG45_08210). Then: Isocitrate <=> cis-Aconitate + H2O (R01900, EC 4.2.1.3). Catalysed by aconitate hydratase 2 / 2-methylisocitrate dehydratase: acnB. Alternatively: Citrate <=> Isocitrate (R01324, EC 4.2.1.3). Catalysed by aconitate hydratase 2 / 2-methylisocitrate dehydratase: acnB.
3) Isocitrate => 2-Oxoglutarate. Isocitrate + NADP+ <=> Oxalosuccinate + NADPH + H+ (R01899, EC 1.1.1.42). Catalysed by isocitrate dehydrogenase: IVG45_14550. Then: Oxalosuccinate <=> 2-Oxoglutarate + CO2 (R00268, EC 1.1.1.42). Catalysed by isocitrate dehydrogenase: IVG45_14550. Alternatively: Isocitrate + NADP+ <=> 2-Oxoglutarate + CO2 + NADPH + H+ (R00267, EC 1.1.1.42). Catalysed by isocitrate dehydrogenase: IVG45_14550. Alternatively: Isocitrate + NAD+ <=> 2-Oxoglutarate + CO2 + NADH + H+ (R00709, EC 1.1.1.41). Catalysed by isocitrate dehydrogenase (NAD+): IVG45_08220.

## Isoleucine biosynthesis, pyruvate => 2-oxobutanoate (module M00535, complete in this genome)
1) Pyruvate => (R)-2-Methylmalate. Acetyl-CoA + Pyruvate + H2O <=> (R)-2-Methylmalate + CoA (R07399, EC 2.3.3.21). Catalysed by (R)-citramalate synthase: IVG45_20080.
2) (R)-2-Methylmalate => 2-Methylmaleate. (R)-2-Methylmalate <=> 2-Methylmaleate + H2O (R03896, EC 4.2.1.35). Catalysed by 3-isopropylmalate/(R)-2-methylmalate dehydratase large subunit: leuC (IVG45_15080); 3-isopropylmalate/(R)-2-methylmalate dehydratase small subunit: leuD (IVG45_15085).
3) 2-Methylmaleate => D-erythro-3-Methylmalate. 2-Methylmaleate + H2O <=> D-erythro-3-Methylmalate (R03898, EC 4.2.1.35). Catalysed by 3-isopropylmalate/(R)-2-methylmalate dehydratase large subunit: leuC; 3-isopropylmalate/(R)-2-methylmalate dehydratase small subunit: leuD.
4) D-erythro-3-Methylmalate => 2-Oxobutanoate. 2-Oxobutanoate + CO2 + NADH + H+ <=> D-erythro-3-Methylmalate + NAD+ (R00994, EC 1.1.1.85). Catalysed by 3-isopropylmalate dehydrogenase: leuB (IVG45_15090), leuB (IVG45_20085).

## Serine biosynthesis, glycerate-3P => serine (module M00020, complete in this genome)
1) 3-Phospho-D-glycerate <=> 3-Phosphonooxypyruvate. 3-Phospho-D-glycerate + NAD+ <=> 3-Phosphonooxypyruvate + NADH + H+ (R01513, EC 1.1.1.95). Catalysed by D-3-phosphoglycerate dehydrogenase / 2-oxoglutarate reductase: IVG45_01845.
2) 3-Phosphonooxypyruvate <=> O-Phospho-L-serine. O-Phospho-L-serine + 2-Oxoglutarate <=> 3-Phosphonooxypyruvate + L-Glutamate (R04173, EC 2.6.1.52). Catalysed by phosphoserine aminotransferase: serC (IVG45_06275).
3) O-Phospho-L-serine => L-Serine. O-Phospho-L-serine + H2O <=> L-Serine + Orthophosphate (R00582, EC 3.1.3.3). Catalysed by phosphoserine phosphatase: IVG45_01850.

## Proline biosynthesis, glutamate => proline (module M00015, complete in this genome)
1) L-Glutamate => L-Glutamyl 5-phosphate. ATP + L-Glutamate <=> ADP + L-Glutamyl 5-phosphate (R00239, EC 2.7.2.11). Catalysed by glutamate 5-kinase: IVG45_21790.
2) L-Glutamyl 5-phosphate => L-Glutamate 5-semialdehyde. L-Glutamate 5-semialdehyde + Orthophosphate + NADP+ <=> L-Glutamyl 5-phosphate + NADPH + H+ (R03313, EC 1.2.1.41). Catalysed by glutamate-5-semialdehyde dehydrogenase: IVG45_04080, IVG45_16365.
3) L-Glutamate 5-semialdehyde => (S)-1-Pyrroline-5-carboxylate. L-Glutamate 5-semialdehyde <=> (S)-1-Pyrroline-5-carboxylate + H2O (R03314). Non-enzymatic.
4) (S)-1-Pyrroline-5-carboxylate => L-Proline. L-Proline + NADP+ <=> (S)-1-Pyrroline-5-carboxylate + NADPH + H+ (R01251, EC 1.5.1.2). Catalysed by pyrroline-5-carboxylate reductase: IVG45_21840.

## Arginine biosynthesis, ornithine => arginine (module M00844, complete in this genome)
1) Carbamoyl phosphate + L-Ornithine => L-Citrulline. Carbamoyl phosphate + L-Ornithine <=> Orthophosphate + L-Citrulline (R01398, EC 2.1.3.3). Catalysed by ornithine carbamoyltransferase: argF (IVG45_02615).
2) L-Citrulline + L-Aspartate => N-(L-Arginino)succinate. ATP + L-Citrulline + L-Aspartate <=> AMP + Diphosphate + N-(L-Arginino)succinate (R01954, EC 6.3.4.5). Catalysed by argininosuccinate synthase: IVG45_10820.
3) N-(L-Arginino)succinate => L-Arginine + Fumarate. N-(L-Arginino)succinate <=> Fumarate + L-Arginine (R01086, EC 4.3.2.1). Catalysed by argininosuccinate lyase: argH (IVG45_12575).

## Cysteine biosynthesis, serine => cysteine (module M00021, complete in this genome)
1) L-Serine => O-Acetyl-L-serine. L-Serine + Acetyl-CoA <=> O-Acetyl-L-serine + CoA (R00586, EC 2.3.1.30). Catalysed by serine O-acetyltransferase: cysE (IVG45_01245), cysE (IVG45_07490), IVG45_07865.
2) O-Acetyl-L-serine + Hydrogen sulfide => L-Cysteine. O-Acetyl-L-serine + Hydrogen sulfide <=> L-Cysteine + Acetate (R00897, EC 2.5.1.47). Catalysed by cysteine synthase: cysK (IVG45_06655), cysK (IVG45_07860), cysK (IVG45_18010).

## Methionine biosynthesis, aspartate => homoserine => methionine (module M00017, partly present)
1) L-Aspartate => 4-Phospho-L-aspartate. Reaction R00480 (IVG45_17995), as in step 1 of module M00016.
2) 4-Phospho-L-aspartate => L-Aspartate 4-semialdehyde. Reaction R02291 (IVG45_15095), as in step 2 of module M00016.
3) L-Aspartate 4-semialdehyde => L-Homoserine. L-Homoserine + NAD+ <=> L-Aspartate 4-semialdehyde + NADH + H+ (R01773, EC 1.1.1.3). Catalysed by homoserine dehydrogenase: IVG45_04710. Alternatively: L-Homoserine + NADP+ <=> L-Aspartate 4-semialdehyde + NADPH + H+ (R01775, EC 1.1.1.3). Catalysed by homoserine dehydrogenase: IVG45_04710.
4) L-Homoserine => O-Succinyl-L-homoserine. Succinyl-CoA + L-Homoserine <=> CoA + O-Succinyl-L-homoserine (R01777, EC 2.3.1.46). Catalysed by homoserine O-succinyltransferase/O-acetyltransferase: IVG45_13215.
5) O-Succinyl-L-homoserine => L-Cystathionine. Reaction R03260. No gene is listed for this step.
6) From the product of step 3: L-Homoserine => O-Phospho-L-homoserine. Reaction R01771. No gene is listed for this step.
7) O-Phospho-L-homoserine => L-Cystathionine. Reaction R13363. No gene is listed for this step.
8) L-Cystathionine => L-Homocysteine. Reaction R01286. No gene is listed for this step.
9) L-Homocysteine => L-Methionine. 5-Methyltetrahydrofolate + L-Homocysteine <=> Tetrahydrofolate + L-Methionine (R00946, EC 2.1.1.13). Catalysed by 5-methyltetrahydrofolate--homocysteine methyltransferase: metH (IVG45_16035).

## Tyrosine biosynthesis, chorismate => HPP => tyrosine (module M00025, partly present)
1) Chorismate <=> Prephenate (R01715, EC 5.4.99.5). Catalysed by chorismate mutase / prephenate dehydratase: pheA (IVG45_06270).
2) Prephenate => 3-(4-Hydroxyphenyl)pyruvate. Prephenate + NAD+ <=> 3-(4-Hydroxyphenyl)pyruvate + CO2 + NADH + H+ (R01728, EC 1.3.1.12). Catalysed by prephenate dehydrogenase: IVG45_06260.
3) 3-(4-Hydroxyphenyl)pyruvate => L-Tyrosine. L-Tyrosine + 2-Oxoglutarate <=> 3-(4-Hydroxyphenyl)pyruvate + L-Glutamate (R00734, EC 2.6.1.1, 2.6.1.9). Catalysed by aspartate aminotransferase: IVG45_07395; histidinol-phosphate aminotransferase: IVG45_06265, IVG45_17765.

## Further reactions
* L-Threonine => 2-Oxobutanoate. L-Threonine <=> 2-Oxobutanoate + Ammonia (R00996, EC 4.3.1.19). Catalysed by threonine dehydratase: ilvA (IVG45_13285).
* L-Methionine => S-Adenosyl-L-methionine. Orthophosphate + Diphosphate + S-Adenosyl-L-methionine <=> ATP + L-Methionine + H2O (R00177, EC 2.5.1.6). Catalysed by S-adenosylmethionine synthetase: IVG45_20270.
* O-Phospho-L-homoserine => L-Threonine. O-Phospho-L-homoserine + H2O <=> L-Threonine + Orthophosphate (R01466, EC 4.2.3.1). Catalysed by threonine synthase: IVG45_04715.
* D-Ribulose 5-phosphate + Formaldehyde <=> D-arabino-Hex-3-ulose 6-phosphate (R05338, EC 4.1.2.43). Catalysed by 3-hexulose-6-phosphate synthase: hxlA (IVG45_20185).
* D-Fructose 1,6-bisphosphate <=> D-Glyceraldehyde 3-phosphate. D-Fructose 1,6-bisphosphate <=> Glycerone phosphate + D-Glyceraldehyde 3-phosphate (R01068, EC 4.1.2.13). Catalysed by fructose-bisphosphate aldolase, class II: fbaA (IVG45_14885).
* Prephenate => Phenylpyruvate. Prephenate <=> Phenylpyruvate + H2O + CO2 (R01373, EC 4.2.1.51). Catalysed by chorismate mutase / prephenate dehydratase: pheA.
* Phenylpyruvate => L-Phenylalanine. L-Phenylalanine + 2-Oxoglutarate <=> Phenylpyruvate + L-Glutamate (R00694, EC 2.6.1.1, 2.6.1.9). Catalysed by aspartate aminotransferase: IVG45_07395; histidinol-phosphate aminotransferase: IVG45_06265, IVG45_17765.
* L-Arogenate => L-Phenylalanine. L-Arogenate <=> L-Phenylalanine + H2O + CO2 (R00691, EC 4.2.1.51). Catalysed by chorismate mutase / prephenate dehydratase: pheA.
* D-Ribose 5-phosphate => 5-Phospho-alpha-D-ribose 1-diphosphate. ATP + D-Ribose 5-phosphate <=> AMP + 5-Phospho-alpha-D-ribose 1-diphosphate (R01049, EC 2.7.6.1). Catalysed by ribose-phosphate pyrophosphokinase: IVG45_19825.
* 3-Methyl-2-oxobutanoic acid => alpha-Isopropylmalate. alpha-Isopropylmalate + CoA <=> Acetyl-CoA + 3-Methyl-2-oxobutanoic acid + H2O (R01213, EC 2.3.3.13). Catalysed by 2-isopropylmalate synthase: leuA (IVG45_05760), IVG45_13000.
* alpha-Isopropylmalate => (2R,3S)-3-Isopropylmalate. (2R,3S)-3-Isopropylmalate <=> alpha-Isopropylmalate (R10170, EC 4.2.1.33). Catalysed by 3-isopropylmalate/(R)-2-methylmalate dehydratase large subunit: leuC; 3-isopropylmalate/(R)-2-methylmalate dehydratase small subunit: leuD.
* (2R,3S)-3-Isopropylmalate => 4-Methyl-2-oxopentanoate. (2R,3S)-3-Isopropylmalate + NAD+ <=> 4-Methyl-2-oxopentanoate + CO2 + NADH + H+ (R10052, EC 1.1.1.85). Catalysed by 3-isopropylmalate dehydrogenase: leuB.
* L-Aspartate <=> Oxaloacetate. L-Aspartate + 2-Oxoglutarate <=> Oxaloacetate + L-Glutamate (R00355, EC 2.6.1.1). Catalysed by aspartate aminotransferase: IVG45_07395.
* L-Aspartate => L-Asparagine. ATP + L-Aspartate + L-Glutamine + H2O <=> AMP + Diphosphate + L-Asparagine + L-Glutamate (R00578, EC 6.3.5.4). Catalysed by asparagine synthase (glutamine-hydrolysing): IVG45_21300.
* L-Glutamate => L-Glutamine. ATP + L-Glutamate + Ammonia <=> ADP + Orthophosphate + L-Glutamine (R00253, EC 6.3.1.2). Catalysed by glutamine synthetase: glnA (IVG45_20970).
* L-Glutamine => L-Glutamate. 2 L-Glutamate + NADP+ <=> L-Glutamine + 2-Oxoglutarate + NADPH + H+ (R00114, EC 1.4.1.13). Catalysed by glutamate synthase (NADPH) large chain: IVG45_04905.
* L-Threonine <=> Glycine. L-Threonine <=> Glycine + Acetaldehyde (R00751, EC 4.1.2.48). Catalysed by threonine aldolase: IVG45_08985.
* Glycine <=> L-Serine. 5,10-Methylenetetrahydrofolate + Glycine + H2O <=> Tetrahydrofolate + L-Serine (R00945, EC 2.1.2.1). Catalysed by glycine hydroxymethyltransferase: IVG45_02990.
* L-Serine => Pyruvate. L-Serine <=> Pyruvate + Ammonia (R00220, EC 4.3.1.17, 4.3.1.19). Catalysed by L-serine dehydratase: IVG45_16195; threonine dehydratase: ilvA.
* (S)-1-Pyrroline-5-carboxylate => L-Proline. L-Proline + NAD+ <=> (S)-1-Pyrroline-5-carboxylate + NADH + H+ (R01248, EC 1.5.1.2). Catalysed by pyrroline-5-carboxylate reductase: IVG45_21840.
* O-Phospho-L-serine => L-Cysteine. O-Phospho-L-serine + Hydrogen sulfide <=> L-Cysteine + Orthophosphate (R07274, EC 2.5.1.47). Catalysed by cysteine synthase: cysK.
* O-Acetyl-L-serine => S-Sulfo-L-cysteine. O-Acetyl-L-serine + Thiosulfate <=> S-Sulfo-L-cysteine + Acetate (R03132, EC 2.5.1.144). Catalysed by S-sulfo-L-cysteine synthase (O-acetyl-L-serine-dependent): cysM (IVG45_05180).
* L-Histidinol => L-Histidine. L-Histidinol + 2 NAD+ + H2O <=> L-Histidine + 2 NADH + 2 H+ (R01158, EC 1.1.1.23). Catalysed by histidinol dehydrogenase: hisD.
* L-Leucine <=> 4-Methyl-2-oxopentanoate. L-Leucine + 2-Oxoglutarate <=> 4-Methyl-2-oxopentanoate + L-Glutamate (R01090, EC 2.6.1.42). Catalysed by branched-chain amino acid aminotransferase: IVG45_04335, ilvE.

## Modules complete in this genome
* Valine/isoleucine biosynthesis, pyruvate => valine / 2-oxobutanoate => isoleucine (M00019)
* Serine biosynthesis, glycerate-3P => serine (M00020)
* Cysteine biosynthesis, serine => cysteine (M00021)
* Shikimate pathway, phosphoenolpyruvate + erythrose-4P => chorismate (M00022)
* Tryptophan biosynthesis, chorismate => tryptophan (M00023)
* Histidine biosynthesis, PRPP => histidine (M00026)
* Ornithine biosynthesis, glutamate => ornithine (M00028)
* Citrate cycle, first carbon oxidation, oxaloacetate => 2-oxoglutarate (M00010)
* Glycolysis, core module involving three-carbon compounds (M00002)
* PRPP biosynthesis, ribose-5P => PRPP (M00005)
* Pentose phosphate pathway, non-oxidative phase, fructose-6P => ribose-5P (M00007)
* Proline biosynthesis, glutamate => proline (M00015)
* Lysine biosynthesis, succinyl-DAP pathway, aspartate => lysine (M00016)
* Isoleucine biosynthesis, pyruvate => 2-oxobutanoate (M00535)
* Isoleucine biosynthesis, threonine => 2-oxobutanoate => isoleucine (M00570)
* Leucine biosynthesis, 2-oxoisovalerate => 2-oxoisocaproate (M00432)
* Arginine biosynthesis, ornithine => arginine (M00844)
